One subsystem of Lactobacillus amylovorus DSM 20531 (Tjmoutinho/Lactobacillus), a genome-scale metabolic model of Lactobacillus amylovorus DSM 20531: 8 reactions and 9 genes.
The model file names no subsystems; reactions are grouped by the subsystem or pathway that their identifiers have in BiGG, VMH, KEGG or MetaCyc, so a group may be only a fragment of its pathway.

- H2O + NADP + 4-Oxobutanoate => NADPH + Succinate + 2 H+ in the cytosol. Succinate-semialdehyde:NADP+ oxidoreductase (EC 1.2.1.16, 1.2.1.79), encoded by 1423723_._12_._peg_._1600.
- H2O + N-Acetyl-L-aspartate <=> Acetate + L-Aspartate in the cytosol. N-Acetyl-L-aspartate amidohydrolase (EC 3.5.1.15), encoded by 1423723_._12_._peg_._505 or 1423723_._12_._peg_._683.
- H2O + ATP + L-Aspartate + L-Glutamine => PPi + AMP + L-Glutamate + 2 H+ + L-Asparagine in the cytosol. L-aspartate:L-glutamine amido-ligase (AMP-forming) (EC 6.3.5.4), encoded by 1423723_._12_._peg_._1044.
- ATP + NH3 + L-Glutamate => ADP + Phosphate + L-Glutamine + H+ in the cytosol. L-Glutamate:ammonia ligase (ADP-forming) (EC 6.3.1.2), encoded by 1423723_._12_._peg_._547.
- 2-Oxoglutarate + L-Aspartate <=> L-Glutamate + Oxaloacetate in the cytosol. L-Aspartate:2-oxoglutarate aminotransferase (EC 2.6.1.1), encoded by 1423723_._12_._peg_._1671 or 1423723_._12_._peg_._1912.
- ATP + NH3 + L-Aspartate => PPi + AMP + 2 H+ + L-Asparagine in the cytosol. L-Aspartate:ammonia ligase (AMP-forming) (EC 6.3.1.1, 6.3.5.4), encoded by 1423723_._12_._peg_._1309.
- H2O + NAD + 4-Oxobutanoate => NADH + Succinate + 2 H+ in the cytosol. Succinate-semialdehyde:NAD+ oxidoreductase (EC 1.2.1.16, 1.2.1.24), encoded by 1423723_._12_._peg_._1600.
- H2O + 2 ATP + CO2 + NH3 <=> 2 ADP + Phosphate + 3 H+ + Carbamoylphosphate in the cytosol. Carbon-dioxide:ammonia ligase (ADP-forming,carbamate-phosphorylating) (EC 6.3.4.16, 6.3.4.16-), encoded by 1423723_._12_._peg_._959.

Subsystem: Alanine, aspartate and glutamate metabolism